MetaCyc:L-valine biosynthesis in an organism or community that the file does not name
Subsystem of Model Exported from COBRA Toolbox (emilpaulitz/PCM), a genome-scale metabolic model of an organism or community that the file does not name. It holds 9 reactions and 4 genes.

reaction | equation | compartment | EC | gene rule | PMID
pyruvate:pyruvate acetaldehydetransferase (decarboxylating); | 2 Pyruvate + H+, proton + 1.04329 prot_G00878 -> 2-Acetolactate + CO2, carbon dioxide | chloroplast | 2.2.1.6 | ATTaz_0_3G44210 | -
2,3-Dihydroxy-3-methylbutanoate:NADP+ oxidoreductase (isomerizing) | NADPH + H+, proton + 2-Acetolactate + 10.5407 prot_G00826 -> NADP+ + (R)-2,3-dihydroxy-3-methylbutanoate | chloroplast | 1.1.1.86 | ATTaz_0_3G53890 | -
2,3-Dihydroxy-3-methylbutanoate:NADP+ oxidoreductase (isomerizing) (reversible) | NADP+ + (R)-2,3-dihydroxy-3-methylbutanoate + 3.27932 prot_G00826 -> NADPH + H+, proton + 2-Acetolactate | chloroplast | 1.1.1.86 | ATTaz_0_3G53890 | -
(R)-2,3-dihydroxy-3-methylbutanoate:NADP+ oxidoreductase (isomerizing) (reversible) | NADPH + H+, proton + 2-Acetolactate + 10.5407 prot_G00826 -> NADP+ + (R)-2,3-dihydroxy-3-methylbutanoate | chloroplast | 1.1.1.86 | ATTaz_0_3G53890 | -
(R)-2,3-dihydroxy-3-methylbutanoate:NADP+ oxidoreductase (isomerizing) | NADP+ + (R)-2,3-dihydroxy-3-methylbutanoate + 3.27932 prot_G00826 -> NADPH + H+, proton + 2-Acetolactate | chloroplast | 1.1.1.86 | ATTaz_0_3G53890 | -
(R)-2,3-Dihydroxy-3-methylbutanoate hydro-lyase | (R)-2,3-dihydroxy-3-methylbutanoate + 0.599089 prot_G00690 -> H2O, water + 3-Methyl-2-oxobutanoate | chloroplast | 4.2.1.9 | ATTaz_0_3G33090 | -
(R)-2,3-Dihydroxy-3-methylbutanoate hydro-lyase (reversible) | H2O, water + 3-Methyl-2-oxobutanoate + 0.599089 prot_G00690 -> (R)-2,3-dihydroxy-3-methylbutanoate | chloroplast | 4.2.1.9 | ATTaz_0_3G33090 | -
L-Valine:2-oxoglutarate aminotransferase (reversible) | Glutamate + 3-Methyl-2-oxobutanoate + 0.0598898 prot_G00808 -> alpha-Ketoglutarate, 2-Oxoglutarate + L-Valine | chloroplast | 2.6.1.42 | ATTaz_0_3G45320 | -
L-Valine:2-oxoglutarate aminotransferase | alpha-Ketoglutarate, 2-Oxoglutarate + L-Valine + 0.0847222 prot_G00808 -> Glutamate + 3-Methyl-2-oxobutanoate | chloroplast | 2.6.1.42 | ATTaz_0_3G45320 | -